AGORA2 Staphylococcus aureus subsp aureus NCTC 8325: Folate metabolism
Organism: Staphylococcus aureus subsp aureus NCTC 8325
24 reactions and 18 genes.

- chorismate + L-glutamine -> 4-amino-4-deoxychorismate + L-glutamate in the cytosol. 4-amino-4-deoxychorismate synthase (EC 2.6.1.85), encoded by 93061.5.651_21.peg or 93061.5.652_22.peg.
- 4-amino-4-deoxychorismate -> 4-Aminobenzoate + H+ + Pyruvate in the cytosol. 4-aminobenzoate synthase (EC 4.1.3.38), encoded by 93061.5.653.peg.
- 2-Amino-4-hydroxy-6-hydroxymethyl-7,8-dihydropteridine + 4-Aminobenzoate -> Dihydropteroate + H2O in the cytosol. dihydropteroate synthase (EC 2.5.1.15), encoded by SAOUHSC_00489.
- ATP + Dihydropteroate + L-glutamate -> ADP + 7,8-Dihydrofolate + H+ + phosphate in the cytosol. dihydrofolate synthase (EC 6.3.2.12), encoded by 93061.5.1609_11_19.peg.
- 7,8-Dihydrofolate + NADP+ <-> Folate + NADPH in the cytosol. dihydrofolate reductase (EC 1.5.1.3), encoded by SAOUHSC_01434.
- 7,8-Dihydrofolate + H+ + NADPH <-> NADP+ + 5,6,7,8-Tetrahydrofolate in the cytosol. Dihydrofolate Reductase (EC 1.5.1.3), encoded by 93061.5.1310_12.peg.
- ATP + L-glutamate + 5,6,7,8-Tetrahydrofolate -> ADP + H+ + phosphate + Tetrahydrofolyl-[Glu](2) in the cytosol. TetrahydrofolateL-glutamate gamma-ligase (ADP-forming) (EC 6.3.2.17), encoded by 93061.5.1609_11_19.peg.
- ATP + Formate + 5,6,7,8-Tetrahydrofolate -> 10-Formyltetrahydrofolate + ADP + phosphate in the cytosol. Formate-Tetrahydrofolate Ligase (EC 6.3.2.17), encoded by SAOUHSC_01845.
- 10-Formyltetrahydrofolate + ATP + 4 L-glutamate -> 10-formyltetrahydrofolate-[Glu](5) + ADP + 3 H2O + H+ + phosphate in the cytosol. Folylpolyglutamate Synthetase (10Fthf) (EC 6.3.2.17), encoded by SAOUHSC_01766 and SAOUHSC_01766.
- H2O + 5,10-Methenyltetrahydrofolate <-> 10-Formyltetrahydrofolate + H+ in the cytosol. Methenyltetrahydrofolate Cyclohydrolase (EC 3.5.4.9), encoded by SAOUHSC_01845 or (SAOUHSC_01007 and SAOUHSC_01007).
- 2-Amino-4-hydroxy-6-hydroxymethyl-7,8-dihydropteridine diphosphate + 4-Aminobenzoate -> Dihydropteroate + Diphosphate in the cytosol. dihydropteroate synthase (EC 2.5.1.15), encoded by 93061.5.441.peg.
- 7,8-dihydroneopterin 3-triphosphate(4-) + 3 H2O -> Dihydroneopterin + 2 H+ + 3 phosphate in the cytosol. alkaline phosphatase (Dihydroneopterin) (EC 3.1.3.1), encoded by SAOUHSC_02958.
- Dihydroneopterin -> 2-Amino-4-hydroxy-6-hydroxymethyl-7,8-dihydropteridine + glycolaldehyde in the cytosol. dihydroneopterin aldolase (EC 4.1.2.25), encoded by 93061.5.442_7.peg.
- 2-Amino-4-hydroxy-6-hydroxymethyl-7,8-dihydropteridine + ATP -> 2-Amino-4-hydroxy-6-hydroxymethyl-7,8-dihydropteridine diphosphate + AMP + H+ in the cytosol. 2-amino-4-hydroxy-6-hydroxymethyldihydropteridine diphosphokinase (EC 2.7.6.3), encoded by 93061.5.443.peg.
- meso-2,6-Diaminoheptanedioate + H2O + NADP+ <-> H+ + L-2-Amino-6-oxopimelate + NADPH + Ammonium in the cytosol. Meso-diaminopimelate D-dehydrogenase (EC 1.4.1.16), encoded by 93061.5.1282.peg.
- 7,8-dihydroneopterin 3-triphosphate(4-) + H2O -> Dihydroneopterin monophosphate + H+ + Diphosphate in the cytosol. Dihydroneopterin triphosphate pyrophosphatase (EC 3.6.1.-), no gene assigned.
- Dihydroneopterin monophosphate + H2O -> Dihydroneopterin + phosphate in the cytosol. Dihydroneopterin monophosphate dephosphorylase (EC 3.6.1.-), no gene assigned.
- 5-formyltetrahydrofolate(2-) + ATP -> ADP + 5,10-Methenyltetrahydrofolate + phosphate in the cytosol. 5-Formethyltetrahydrofolate Cyclo-Ligase (EC 6.3.3.2), encoded by SAOUHSC_01650.
- 5,10-Methylenetetrahydrofolate + NADP+ <-> 5,10-Methenyltetrahydrofolate + NADPH in the cytosol. Methylenetetrahydrofolate Dehydrogenase (NADP) (EC 1.5.1.5), encoded by SAOUHSC_01007 and SAOUHSC_01007.
- 5-Methyltetrahydrofolate + NADP+ <-> 2 H+ + 5,10-Methylenetetrahydrofolate + NADPH in the cytosol. methylenetetrahydrofolate reductase NADPH2 (EC 1.5.1.20), encoded by SAOUHSC_00339.
- GTP + H2O -> Formamidopyrimidine nucleoside triphosphate in the cytosol. GTP 7, 8-8, 9-Dihydrolase (EC 3.5.4.16), encoded by SAOUHSC_00549.
- Formamidopyrimidine nucleoside triphosphate + H2O -> 2,5-Diaminopyrimidine nucleoside triphosphate + Formate + H+ in the cytosol. Formamidopyrimidine Nucleoside Triphosphate 7, 8-8, 9-Dihydrolase (EC 3.5.4.16), encoded by SAOUHSC_00549.
- 2,5-Diaminopyrimidine nucleoside triphosphate -> 2,5-Diamino-6-(5-triphosphoryl-3,4-trihydroxy-2-oxopentyl)- amino-4-oxopyrimidine in the cytosol. GTP 7, 8-8, 9-Dihydrolase (EC 3.5.4.16), encoded by SAOUHSC_00549.
- 7,8-dihydroneopterin 3-triphosphate(4-) + H2O -> 2,5-Diamino-6-(5-triphosphoryl-3,4-trihydroxy-2-oxopentyl)- amino-4-oxopyrimidine in the cytosol. 2-Amino-4-Hydroxy-6- (Erythro-1, 2, 3-Trihydroxypropyl) Dihydropteridine Triphosphate 7, 8-8, 9-Dihydrolase (EC 3.5.4.16), encoded by SAOUHSC_00549.

Genes: 93061.5.653.peg, 93061.5.651_21.peg, 93061.5.652_22.peg, SAOUHSC_02958, 93061.5.1282.peg, SAOUHSC_01434, 93061.5.1310_12.peg, 93061.5.1609_11_19.peg, 93061.5.442_7.peg, SAOUHSC_00489, 93061.5.441.peg, SAOUHSC_01766, SAOUHSC_01650, SAOUHSC_01845, 93061.5.443.peg, SAOUHSC_00339, SAOUHSC_01007, SAOUHSC_00549